Phenylalanine, tyrosine and tryptophan biosynthesis in uncultured Flavonifractor sp.
Subsystem of 1193534.0 (lanl/friendlyNets), a genome-scale metabolic model of uncultured Flavonifractor sp.. It holds 12 reactions and 9 genes.
The model file names no subsystems; reactions are grouped by the subsystem or pathway that their identifiers have in BiGG, VMH, KEGG or MetaCyc, so a group may be only a fragment of its pathway.

reaction | equation | compartment | EC | gene rule | PMID
L-arogenate:NADP+ oxidoreductase | Pretyrosine + NADP → L-Tyrosine + NADPH + CO2 | cytosol | 1.3.1.78, 1.3.1.79 | SCJ83511.1 | -
ATP:shikimate 3-phosphotransferase | Shikimate + ATP → 3-phosphoshikimate + ADP + H+ | cytosol | 2.7.1.71 | SCJ49209.1 | -
Phosphoenolpyruvate:3-phosphoshikimate 5-O-(1-carboxyvinyl)-transferase | Phosphoenolpyruvate + 3-phosphoshikimate ⇌ Phosphate + 5-O--1-Carboxyvinyl-3-phosphoshikimate | cytosol | 2.5.1.19 | SCJ83482.1 | -
5-O-(1-Carboxyvinyl)-3-phosphoshikimate phosphate-lyase (chorismate-forming) | 5-O--1-Carboxyvinyl-3-phosphoshikimate → Phosphate + Chorismate | cytosol | 4.2.3.5 | SCJ83469.1 | -
Chorismate pyruvatemutase | Chorismate → Prephenate | cytosol | 5.4.99.5 | SCJ83452.1 or SCJ83452.1 | -
Prephenate:NAD+ oxidoreductase(decarboxylating) | Prephenate + NAD → p-hydroxyphenylpyruvate + NADH + CO2 | cytosol | 1.3.1.12 | SCJ83482.1 | -
prephenate hydro-lyase (decarboxylating; phenylpyruvate-forming) | H+ + Prephenate → Phenylpyruvate + H2O + CO2 | cytosol | 4.2.1.51, 4.2.1.91 | SCJ83452.1 or SCJ83452.1 | -
Shikimate:NADP+ 3-oxidoreductase | NADP + Shikimate ⇌ 3-Dehydroshikimate + NADPH + H+ | cytosol | 1.1.1.25, 1.1.1.282 | SCJ83438.1 | -
Phosphoenolpyruvate:D-erythrose-4-phosphate C-(1-carboxyvinyl)transferase (phosphate hydrolysing, 2-carboxy-2-oxoethyl-forming) | H2O + Phosphoenolpyruvate + D-Erythrose4-phosphate → Phosphate + DAHP | cytosol | 2.5.1.54, 4.1.2.15 | SCJ83525.1 | -
2-Dehydro-3-deoxy-D-arabino-heptonate 7-phosphate phosphate-lyase (cyclyzing) | DAHP → 5-Dehydroquinate + Phosphate | cytosol | 4.2.3.4 | SCJ83494.1 | -
3-Dehydroquinate hydro-lyase | 5-Dehydroquinate → H2O + 3-Dehydroshikimate | cytosol | 4.2.1.10 | SCJ83428.1 | -
L-arogenate:NAD+ oxidoreductase | NAD + Pretyrosine → NADH + CO2 + L-Tyrosine | cytosol | 1.3.1.43, 1.3.1.79 | SCJ83511.1 | -